Chondroitin sulfate degradation in Mus musculus
Subsystem of Post-synaptic neuron GSMM (SchroederLabWSU/ecMMU1868-TPS), a genome-scale metabolic model of Mus musculus. It holds 78 reactions and 10 genes.

- Chondroitin Sulfate A (GalNac4S-Glca) Proteoglycan [lysosome] + Water [lysosome] + 0.910841 prot_standard [cytoplasm] => Protein-Linked Serine Residue (Glycosaminoglycan Attachment Site) [lysosome] + Chondroitin Sulfate A (GalNac4S-Glca), Free Chain [lysosome]. Chondroitin sulfate A proteoglycan protease, lysosome (endosome), no gene assigned.
- Chondroitin Sulfate A (GalNac4S-Glca), Free Chain [lysosome] + 2 Water [lysosome] + 6.32164 prot_Q3THQ0 [cytoplasm] => N-Acetyl-D-Galactosamine [lysosome] + Chondroitin Sulfate A (GalNac4S-Glca), Degradation Product 2 [lysosome] + Proton [lysosome] + Sulfate [lysosome]. Beta-N-acetylhexosaminidase A, lysosomal, encoded by Hexa.
- Chondroitin Sulfate A (GalNac4S-Glca), Degradation Product 2 [lysosome] + Water [lysosome] + 0.103049 prot_P12265 [cytoplasm] => Chondroitin Sulfate A (GalNac4S-Glca), Degradation Product 3 [lysosome] + D-Glucuronate [lysosome]. Beta-glucuronidase, lysosomal, encoded by Gusb.
- Chondroitin Sulfate A (GalNac4S-Glca), Degradation Product 3 [lysosome] + Water [lysosome] + 1.43144 prot_B2RWQ7 [cytoplasm] => Chondroitin Sulfate A (GalNac4S-Glca), Degradation Product 4 [lysosome] + Proton [lysosome] + Sulfate [lysosome]. N-acetylgalactosamine-4-sulfatase, lysosomal, encoded by Arsb.
- Chondroitin Sulfate A (GalNac4S-Glca), Degradation Product 4 [lysosome] + Water [lysosome] + 6.32164 prot_Q3THQ0 [cytoplasm] + 6.38221 prot_Q3TXR9 [cytoplasm] => N-Acetyl-D-Galactosamine [lysosome] + Chondroitin Sulfate A (GalNac4S-Glca), Degradation Product 5 [lysosome]. Beta-N-acetylhexosaminidase, lysosomal, encoded by Hexa and Hexb.
- Chondroitin Sulfate A (GalNac4S-Glca), Degradation Product 5 [lysosome] + 4 Water [lysosome] + 0.910841 prot_standard [cytoplasm] => 2 D-Galactose [lysosome] + D-Glucuronate [lysosome] + Proton [lysosome] + Sulfate [lysosome] + Aldehydo-D-Xylose [lysosome]. Degradation of proteoglycan linkage region, lysosomal, no gene assigned.
- Chondroitin Sulfate A (GalNac4S-Glca), Degradation Product 1 [lysosome] + Proton [lysosome] + 1.43144 prot_B2RWQ7 [cytoplasm] + Sulfate [lysosome] => Chondroitin Sulfate A (GalNac4S-Glca), Free Chain [lysosome] + Water [lysosome]. N-acetylgalactosamine-4-sulfatase, lysosomal (reversible), encoded by Arsb.
- Chondroitin Sulfate A (GalNac4S-Glca), Free Chain [lysosome] + 2 Water [lysosome] + 6.32164 prot_Q3THQ0 [cytoplasm] + 6.38221 prot_Q3TXR9 [cytoplasm] => N-Acetyl-D-Galactosamine [lysosome] + Chondroitin Sulfate A (GalNac4S-Glca), Degradation Product 2 [lysosome] + Proton [lysosome] + Sulfate [lysosome]. Beta-N-acetylhexosaminidase A, lysosomal, encoded by Hexa and Hexb.
- Chondroitin Sulfate A (GalNac4S-Glca), Degradation Product 4 [lysosome] + Proton [lysosome] + 1.43144 prot_B2RWQ7 [cytoplasm] + Sulfate [lysosome] => Chondroitin Sulfate A (GalNac4S-Glca), Degradation Product 3 [lysosome] + Water [lysosome]. N-acetylgalactosamine-4-sulfatase, lysosomal (reversible), encoded by Arsb.
- Chondroitin Sulfate B / Dermatan Sulfate (Idoa2S-GalNac4S), Degradation Product 1 [lysosome] + Proton [lysosome] + 1.43144 prot_B2RWQ7 [cytoplasm] + Sulfate [lysosome] => Chondroitin Sulfate B / Dermatan Sulfate (Idoa2S-GalNac4S), Free Chain [lysosome] + Water [lysosome]. N-acetylgalactosamine-4-sulfatase, lysosomal (reversible), encoded by Arsb.
- Chondroitin Sulfate B / Dermatan Sulfate (Idoa2S-GalNac4S), Free Chain [lysosome] + 2 Water [lysosome] + 6.32164 prot_Q3THQ0 [cytoplasm] => N-Acetyl-D-Galactosamine [lysosome] + Chondroitin Sulfate B / Dermatan Sulfate (Idoa2S-GalNac4S), Degradation Product 2 [lysosome] + Proton [lysosome] + Sulfate [lysosome]. Beta-N-acetylhexosaminidase A, lysosomal, encoded by Hexa.
- Chondroitin Sulfate B / Dermatan Sulfate (Idoa2S-GalNac4S), Degradation Product 2 [lysosome] + Water [lysosome] + 0.799958 prot_F6X9C5 [cytoplasm] => Chondroitin Sulfate B / Dermatan Sulfate (Idoa2S-GalNac4S), Degradation Product 3 [lysosome] + Proton [lysosome] + Sulfate [lysosome]. Iduronate-2-sulfatase, lysosomal, encoded by Ids.
- Chondroitin Sulfate B / Dermatan Sulfate (Idoa2S-GalNac4S), Degradation Product 3 [lysosome] + Water [lysosome] + 23.8467 prot_P48441 [cytoplasm] => Chondroitin Sulfate A (GalNac4S-Glca), Degradation Product 3 [lysosome] + L-Iduronate [lysosome]. Alpha-L-iduronidase, lysosomal, encoded by Idua.
- Chondroitin Sulfate E (GalNac4,6Dis-Glca), Degradation Product 1 [lysosome] + Proton [lysosome] + 1.43144 prot_B2RWQ7 [cytoplasm] + Sulfate [lysosome] => Chondroitin Sulfate E (GalNac4,6Dis-Glca), Free Chain [lysosome] + Water [lysosome]. N-acetylgalactosamine-4-sulfatase, lysosomal (reversible), encoded by Arsb.
- Chondroitin Sulfate E (GalNac4,6Dis-Glca), Free Chain [lysosome] + 3 Water [lysosome] + 6.32164 prot_Q3THQ0 [cytoplasm] => N-Acetyl-D-Galactosamine [lysosome] + Chondroitin Sulfate E (GalNac4,6Dis-Glca), Degradation Product 3 [lysosome] + 2 Proton [lysosome] + 2 Sulfate [lysosome]. Beta-N-acetylhexosaminidase A, lysosomal, encoded by Hexa.
- Chondroitin Sulfate E (GalNac4,6Dis-Glca), Degradation Product 3 [lysosome] + Water [lysosome] + 0.103049 prot_P12265 [cytoplasm] => Chondroitin Sulfate E (GalNac4,6Dis-Glca), Degradation Product 4 [lysosome] + D-Glucuronate [lysosome]. Beta-glucuronidase, lysosomal, encoded by Gusb.
- Chondroitin Sulfate E (GalNac4,6Dis-Glca), Degradation Product 4 [lysosome] + 3 Water [lysosome] + 6.32164 prot_Q3THQ0 [cytoplasm] => N-Acetyl-D-Galactosamine [lysosome] + Chondroitin Sulfate E (GalNac4,6Dis-Glca), Degradation Product 7 [lysosome] + 2 Proton [lysosome] + 2 Sulfate [lysosome]. Beta-N-acetylhexosaminidase A, lysosomal, encoded by Hexa.
- Chondroitin Sulfate E (GalNac4,6Dis-Glca), Degradation Product 7 [lysosome] + 5 Water [lysosome] + 0.910841 prot_standard [cytoplasm] => 2 D-Galactose [lysosome] + D-Glucuronate [lysosome] + 2 Proton [lysosome] + 2 Sulfate [lysosome] + Aldehydo-D-Xylose [lysosome]. Degradation of proteoglycan linkage region, lysosomal, no gene assigned.
- Chondroitin Sulfate E (GalNac4,6Dis-Glca), Degradation Product 5 [lysosome] + Proton [lysosome] + 1.43144 prot_B2RWQ7 [cytoplasm] + Sulfate [lysosome] => Chondroitin Sulfate E (GalNac4,6Dis-Glca), Degradation Product 4 [lysosome] + Water [lysosome]. N-acetylgalactosamine-4-sulfatase, lysosomal (reversible), encoded by Arsb.
- Chondroitin Sulfate E (GalNac4,6Dis-Glca), Degradation Product 4 [lysosome] + 3 Water [lysosome] + 6.32164 prot_Q3THQ0 [cytoplasm] + 6.38221 prot_Q3TXR9 [cytoplasm] => N-Acetyl-D-Galactosamine [lysosome] + Chondroitin Sulfate E (GalNac4,6Dis-Glca), Degradation Product 7 [lysosome] + 2 Proton [lysosome] + 2 Sulfate [lysosome]. Beta-N-acetylhexosaminidase A, lysosomal, encoded by Hexa and Hexb.
- Chondroitin Sulfate C (GalNac6S-Glca), Degradation Product 1 [lysosome] + Proton [lysosome] + 0.00373726 prot_A2A5J8 [cytoplasm] + 0.00697039 prot_O35657 [cytoplasm] + 0.0114302 prot_Q3TAW7 [cytoplasm] + 0.00901535 prot_Q571E4 [cytoplasm] + Sulfate [lysosome] => Chondroitin Sulfate C (GalNac6S-Glca), Free Chain [lysosome] + Water [lysosome]. N-acetylgalactosamine-6-sulfatase, lysosomal (reversible), encoded by Ctsa and Glb1 and Galns and Neu1.
- Chondroitin Sulfate C (GalNac6S-Glca), Free Chain [lysosome] + 2 Water [lysosome] + 6.32164 prot_Q3THQ0 [cytoplasm] => N-Acetyl-D-Galactosamine [lysosome] + Chondroitin Sulfate C (GalNac6S-Glca), Degradation Product 2 [lysosome] + Proton [lysosome] + Sulfate [lysosome]. Beta-N-acetylhexosaminidase A, lysosomal, encoded by Hexa.
- Chondroitin Sulfate C (GalNac6S-Glca), Degradation Product 2 [lysosome] + Water [lysosome] + 0.103049 prot_P12265 [cytoplasm] => Chondroitin Sulfate C (GalNac6S-Glca), Degradation Product 3 [lysosome] + D-Glucuronate [lysosome]. Beta-glucuronidase, lysosomal, encoded by Gusb.
- Chondroitin Sulfate C (GalNac6S-Glca), Degradation Product 3 [lysosome] + 2 Water [lysosome] + 6.32164 prot_Q3THQ0 [cytoplasm] => N-Acetyl-D-Galactosamine [lysosome] + Chondroitin Sulfate C (GalNac6S-Glca), Degradation Product 5 [lysosome] + Proton [lysosome] + Sulfate [lysosome]. Beta-N-acetylhexosaminidase A, lysosomal, encoded by Hexa.
- Chondroitin Sulfate C (GalNac6S-Glca), Degradation Product 5 [lysosome] + 4 Water [lysosome] + 0.910841 prot_standard [cytoplasm] => 2 D-Galactose [lysosome] + D-Glucuronate [lysosome] + Proton [lysosome] + Sulfate [lysosome] + Aldehydo-D-Xylose [lysosome]. Degradation of proteoglycan linkage region, lysosomal, no gene assigned.
- Chondroitin Sulfate C (GalNac6S-Glca), Degradation Product 4 [lysosome] + Proton [lysosome] + 0.00373726 prot_A2A5J8 [cytoplasm] + 0.00697039 prot_O35657 [cytoplasm] + 0.0114302 prot_Q3TAW7 [cytoplasm] + 0.00901535 prot_Q571E4 [cytoplasm] + Sulfate [lysosome] => Chondroitin Sulfate C (GalNac6S-Glca), Degradation Product 3 [lysosome] + Water [lysosome]. N-acetylgalactosamine-6-sulfatase, lysosomal (reversible), encoded by Ctsa and Glb1 and Galns and Neu1.
- Chondroitin Sulfate C (GalNac6S-Glca), Degradation Product 3 [lysosome] + 2 Water [lysosome] + 6.32164 prot_Q3THQ0 [cytoplasm] + 6.38221 prot_Q3TXR9 [cytoplasm] => N-Acetyl-D-Galactosamine [lysosome] + Chondroitin Sulfate C (GalNac6S-Glca), Degradation Product 5 [lysosome] + Proton [lysosome] + Sulfate [lysosome]. Beta-N-acetylhexosaminidase A, lysosomal, encoded by Hexa and Hexb.
- Chondroitin Sulfate D (GlcNac6S-Glca2S), Degradation Product 1 [lysosome] + Proton [lysosome] + 0.00373726 prot_A2A5J8 [cytoplasm] + 0.00697039 prot_O35657 [cytoplasm] + 0.0114302 prot_Q3TAW7 [cytoplasm] + 0.00901535 prot_Q571E4 [cytoplasm] + Sulfate [lysosome] => Chondroitin Sulfate D (GlcNac6S-Glca2S), Free Chain [lysosome] + Water [lysosome]. N-acetylgalactosamine-6-sulfatase, lysosomal (reversible), encoded by Ctsa and Glb1 and Galns and Neu1.
- Chondroitin Sulfate D (GlcNac6S-Glca2S), Free Chain [lysosome] + 2 Water [lysosome] + 6.32164 prot_Q3THQ0 [cytoplasm] => N-Acetyl-D-Galactosamine [lysosome] + Chondroitin Sulfate D (GlcNac6S-Glca2S), Degradation Product 2 [lysosome] + Proton [lysosome] + Sulfate [lysosome]. Beta-N-acetylhexosaminidase A, lysosomal, encoded by Hexa.
- Chondroitin Sulfate D (GlcNac6S-Glca2S), Degradation Product 2 [lysosome] + Water [lysosome] + 0.910841 prot_standard [cytoplasm] => Chondroitin Sulfate D (GlcNac6S-Glca2S), Degradation Product 3 [lysosome] + Proton [lysosome] + Sulfate [lysosome]. Glucuronate-2-sulfatase, lysosomal, no gene assigned.
- Chondroitin Sulfate D (GlcNac6S-Glca2S), Degradation Product 3 [lysosome] + Water [lysosome] + 0.103049 prot_P12265 [cytoplasm] => Chondroitin Sulfate D (GlcNac6S-Glca2S), Degradation Product 4 [lysosome] + D-Glucuronate [lysosome]. Beta-glucuronidase, lysosomal, encoded by Gusb.
- Chondroitin Sulfate D (GlcNac6S-Glca2S), Degradation Product 4 [lysosome] + 2 Water [lysosome] + 6.32164 prot_Q3THQ0 [cytoplasm] => N-Acetyl-D-Galactosamine [lysosome] + Chondroitin Sulfate D (GlcNac6S-Glca2S), Degradation Product 6 [lysosome] + Proton [lysosome] + Sulfate [lysosome]. Beta-N-acetylhexosaminidase A, lysosomal, encoded by Hexa.
- Chondroitin Sulfate D (GlcNac6S-Glca2S), Degradation Product 6 [lysosome] + Water [lysosome] + 0.910841 prot_standard [cytoplasm] => Chondroitin Sulfate C (GalNac6S-Glca), Degradation Product 5 [lysosome] + Proton [lysosome] + Sulfate [lysosome]. Glucuronate-2-sulfatase, lysosomal, no gene assigned.
- Chondroitin Sulfate D (GlcNac6S-Glca2S), Degradation Product 5 [lysosome] + Proton [lysosome] + 0.00373726 prot_A2A5J8 [cytoplasm] + 0.00697039 prot_O35657 [cytoplasm] + 0.0114302 prot_Q3TAW7 [cytoplasm] + 0.00901535 prot_Q571E4 [cytoplasm] + Sulfate [lysosome] => Chondroitin Sulfate D (GlcNac6S-Glca2S), Degradation Product 4 [lysosome] + Water [lysosome]. N-acetylgalactosamine-6-sulfatase, lysosomal (reversible), encoded by Ctsa and Glb1 and Galns and Neu1.
- Chondroitin Sulfate D (GlcNac6S-Glca2S), Degradation Product 4 [lysosome] + 2 Water [lysosome] + 6.32164 prot_Q3THQ0 [cytoplasm] + 6.38221 prot_Q3TXR9 [cytoplasm] => N-Acetyl-D-Galactosamine [lysosome] + Chondroitin Sulfate D (GlcNac6S-Glca2S), Degradation Product 6 [lysosome] + Proton [lysosome] + Sulfate [lysosome]. Beta-N-acetylhexosaminidase A, lysosomal, encoded by Hexa and Hexb.
- Chondroitin Sulfate E (GalNac4,6Dis-Glca), Degradation Product 2 [lysosome] + Proton [lysosome] + 0.00373726 prot_A2A5J8 [cytoplasm] + 0.00697039 prot_O35657 [cytoplasm] + 0.0114302 prot_Q3TAW7 [cytoplasm] + 0.00901535 prot_Q571E4 [cytoplasm] + Sulfate [lysosome] => Chondroitin Sulfate E (GalNac4,6Dis-Glca), Degradation Product 1 [lysosome] + Water [lysosome]. N-acetylgalactosamine-6-sulfatase, lysosomal (reversible), encoded by Ctsa and Glb1 and Galns and Neu1.
- Chondroitin Sulfate E (GalNac4,6Dis-Glca), Degradation Product 1 [lysosome] + Water [lysosome] + 0.00373726 prot_A2A5J8 [cytoplasm] + 0.00697039 prot_O35657 [cytoplasm] + 0.0114302 prot_Q3TAW7 [cytoplasm] + 0.00901535 prot_Q571E4 [cytoplasm] => Chondroitin Sulfate E (GalNac4,6Dis-Glca), Degradation Product 2 [lysosome] + Proton [lysosome] + Sulfate [lysosome]. N-acetylgalactosamine-6-sulfatase, lysosomal, encoded by Ctsa and Glb1 and Galns and Neu1.
- Chondroitin Sulfate E (GalNac4,6Dis-Glca), Degradation Product 2 [lysosome] + Water [lysosome] + 6.32164 prot_Q3THQ0 [cytoplasm] + 6.38221 prot_Q3TXR9 [cytoplasm] => N-Acetyl-D-Galactosamine [lysosome] + Chondroitin Sulfate E (GalNac4,6Dis-Glca), Degradation Product 3 [lysosome]. Beta-N-acetylhexosaminidase, lysosomal, encoded by Hexa and Hexb.
- Chondroitin Sulfate E (GalNac4,6Dis-Glca), Degradation Product 2 [lysosome] + Water [lysosome] + 6.32164 prot_Q3THQ0 [cytoplasm] => N-Acetyl-D-Galactosamine [lysosome] + Chondroitin Sulfate E (GalNac4,6Dis-Glca), Degradation Product 3 [lysosome]. Beta-N-acetylhexosaminidase, lysosomal, encoded by Hexa.
- Chondroitin Sulfate E (GalNac4,6Dis-Glca), Degradation Product 2 [lysosome] + Water [lysosome] + 6.38221 prot_Q3TXR9 [cytoplasm] => N-Acetyl-D-Galactosamine [lysosome] + Chondroitin Sulfate E (GalNac4,6Dis-Glca), Degradation Product 3 [lysosome]. Beta-N-acetylhexosaminidase, lysosomal, encoded by Hexb.
- Chondroitin Sulfate E (GalNac4,6Dis-Glca), Degradation Product 6 [lysosome] + Proton [lysosome] + 0.00373726 prot_A2A5J8 [cytoplasm] + 0.00697039 prot_O35657 [cytoplasm] + 0.0114302 prot_Q3TAW7 [cytoplasm] + 0.00901535 prot_Q571E4 [cytoplasm] + Sulfate [lysosome] => Chondroitin Sulfate E (GalNac4,6Dis-Glca), Degradation Product 5 [lysosome] + Water [lysosome]. N-acetylgalactosamine-6-sulfatase, lysosomal (reversible), encoded by Ctsa and Glb1 and Galns and Neu1.
- Chondroitin Sulfate E (GalNac4,6Dis-Glca), Degradation Product 5 [lysosome] + Water [lysosome] + 0.00373726 prot_A2A5J8 [cytoplasm] + 0.00697039 prot_O35657 [cytoplasm] + 0.0114302 prot_Q3TAW7 [cytoplasm] + 0.00901535 prot_Q571E4 [cytoplasm] => Chondroitin Sulfate E (GalNac4,6Dis-Glca), Degradation Product 6 [lysosome] + Proton [lysosome] + Sulfate [lysosome]. N-acetylgalactosamine-6-sulfatase, lysosomal, encoded by Ctsa and Glb1 and Galns and Neu1.
- Chondroitin Sulfate E (GalNac4,6Dis-Glca), Degradation Product 6 [lysosome] + Water [lysosome] + 6.32164 prot_Q3THQ0 [cytoplasm] + 6.38221 prot_Q3TXR9 [cytoplasm] => N-Acetyl-D-Galactosamine [lysosome] + Chondroitin Sulfate E (GalNac4,6Dis-Glca), Degradation Product 7 [lysosome]. Beta-N-acetylhexosaminidase, lysosomal, encoded by Hexa and Hexb.
- Chondroitin Sulfate E (GalNac4,6Dis-Glca), Degradation Product 6 [lysosome] + Water [lysosome] + 6.32164 prot_Q3THQ0 [cytoplasm] => N-Acetyl-D-Galactosamine [lysosome] + Chondroitin Sulfate E (GalNac4,6Dis-Glca), Degradation Product 7 [lysosome]. Beta-N-acetylhexosaminidase, lysosomal, encoded by Hexa.
- Chondroitin Sulfate E (GalNac4,6Dis-Glca), Degradation Product 6 [lysosome] + Water [lysosome] + 6.38221 prot_Q3TXR9 [cytoplasm] => N-Acetyl-D-Galactosamine [lysosome] + Chondroitin Sulfate E (GalNac4,6Dis-Glca), Degradation Product 7 [lysosome]. Beta-N-acetylhexosaminidase, lysosomal, encoded by Hexb.
- Chondroitin Sulfate D (GlcNac6S-Glca2S), Degradation Product 4 [lysosome] + Water [lysosome] + 0.00373726 prot_A2A5J8 [cytoplasm] + 0.00697039 prot_O35657 [cytoplasm] + 0.0114302 prot_Q3TAW7 [cytoplasm] + 0.00901535 prot_Q571E4 [cytoplasm] => Chondroitin Sulfate D (GlcNac6S-Glca2S), Degradation Product 5 [lysosome] + Proton [lysosome] + Sulfate [lysosome]. N-acetylgalactosamine-6-sulfatase, lysosomal, encoded by Ctsa and Glb1 and Galns and Neu1.
- Chondroitin Sulfate D (GlcNac6S-Glca2S), Degradation Product 5 [lysosome] + Water [lysosome] + 6.32164 prot_Q3THQ0 [cytoplasm] + 6.38221 prot_Q3TXR9 [cytoplasm] => N-Acetyl-D-Galactosamine [lysosome] + Chondroitin Sulfate D (GlcNac6S-Glca2S), Degradation Product 6 [lysosome]. Beta-N-acetylhexosaminidase, lysosomal, encoded by Hexa and Hexb.
- Chondroitin Sulfate D (GlcNac6S-Glca2S), Degradation Product 5 [lysosome] + Water [lysosome] + 6.32164 prot_Q3THQ0 [cytoplasm] => N-Acetyl-D-Galactosamine [lysosome] + Chondroitin Sulfate D (GlcNac6S-Glca2S), Degradation Product 6 [lysosome]. Beta-N-acetylhexosaminidase, lysosomal, encoded by Hexa.
- Chondroitin Sulfate D (GlcNac6S-Glca2S), Degradation Product 5 [lysosome] + Water [lysosome] + 6.38221 prot_Q3TXR9 [cytoplasm] => N-Acetyl-D-Galactosamine [lysosome] + Chondroitin Sulfate D (GlcNac6S-Glca2S), Degradation Product 6 [lysosome]. Beta-N-acetylhexosaminidase, lysosomal, encoded by Hexb.
- Chondroitin Sulfate D (GlcNac6S-Glca2S), Free Chain [lysosome] + 2 Water [lysosome] + 6.32164 prot_Q3THQ0 [cytoplasm] + 6.38221 prot_Q3TXR9 [cytoplasm] => N-Acetyl-D-Galactosamine [lysosome] + Chondroitin Sulfate D (GlcNac6S-Glca2S), Degradation Product 2 [lysosome] + Proton [lysosome] + Sulfate [lysosome]. Beta-N-acetylhexosaminidase A, lysosomal, encoded by Hexa and Hexb.
- Chondroitin Sulfate D (GlcNac6S-Glca2S), Free Chain [lysosome] + Water [lysosome] + 0.00373726 prot_A2A5J8 [cytoplasm] + 0.00697039 prot_O35657 [cytoplasm] + 0.0114302 prot_Q3TAW7 [cytoplasm] + 0.00901535 prot_Q571E4 [cytoplasm] => Chondroitin Sulfate D (GlcNac6S-Glca2S), Degradation Product 1 [lysosome] + Proton [lysosome] + Sulfate [lysosome]. N-acetylgalactosamine-6-sulfatase, lysosomal, encoded by Ctsa and Glb1 and Galns and Neu1.
- Chondroitin Sulfate D (GlcNac6S-Glca2S), Degradation Product 1 [lysosome] + Water [lysosome] + 6.32164 prot_Q3THQ0 [cytoplasm] + 6.38221 prot_Q3TXR9 [cytoplasm] => N-Acetyl-D-Galactosamine [lysosome] + Chondroitin Sulfate D (GlcNac6S-Glca2S), Degradation Product 2 [lysosome]. Beta-N-acetylhexosaminidase, lysosomal, encoded by Hexa and Hexb.
- Chondroitin Sulfate D (GlcNac6S-Glca2S), Degradation Product 1 [lysosome] + Water [lysosome] + 6.32164 prot_Q3THQ0 [cytoplasm] => N-Acetyl-D-Galactosamine [lysosome] + Chondroitin Sulfate D (GlcNac6S-Glca2S), Degradation Product 2 [lysosome]. Beta-N-acetylhexosaminidase, lysosomal, encoded by Hexa.
- Chondroitin Sulfate D (GlcNac6S-Glca2S), Degradation Product 1 [lysosome] + Water [lysosome] + 6.38221 prot_Q3TXR9 [cytoplasm] => N-Acetyl-D-Galactosamine [lysosome] + Chondroitin Sulfate D (GlcNac6S-Glca2S), Degradation Product 2 [lysosome]. Beta-N-acetylhexosaminidase, lysosomal, encoded by Hexb.
- Chondroitin Sulfate C (GalNac6S-Glca), Degradation Product 3 [lysosome] + Water [lysosome] + 0.00373726 prot_A2A5J8 [cytoplasm] + 0.00697039 prot_O35657 [cytoplasm] + 0.0114302 prot_Q3TAW7 [cytoplasm] + 0.00901535 prot_Q571E4 [cytoplasm] => Chondroitin Sulfate C (GalNac6S-Glca), Degradation Product 4 [lysosome] + Proton [lysosome] + Sulfate [lysosome]. N-acetylgalactosamine-6-sulfatase, lysosomal, encoded by Ctsa and Glb1 and Galns and Neu1.
- Chondroitin Sulfate C (GalNac6S-Glca), Degradation Product 4 [lysosome] + Water [lysosome] + 6.32164 prot_Q3THQ0 [cytoplasm] => N-Acetyl-D-Galactosamine [lysosome] + Chondroitin Sulfate C (GalNac6S-Glca), Degradation Product 5 [lysosome]. Beta-N-acetylhexosaminidase, lysosomal, encoded by Hexa.
- Chondroitin Sulfate C (GalNac6S-Glca), Degradation Product 4 [lysosome] + Water [lysosome] + 6.32164 prot_Q3THQ0 [cytoplasm] + 6.38221 prot_Q3TXR9 [cytoplasm] => N-Acetyl-D-Galactosamine [lysosome] + Chondroitin Sulfate C (GalNac6S-Glca), Degradation Product 5 [lysosome]. Beta-N-acetylhexosaminidase, lysosomal, encoded by Hexa and Hexb.
- Chondroitin Sulfate C (GalNac6S-Glca), Free Chain [lysosome] + 2 Water [lysosome] + 6.32164 prot_Q3THQ0 [cytoplasm] + 6.38221 prot_Q3TXR9 [cytoplasm] => N-Acetyl-D-Galactosamine [lysosome] + Chondroitin Sulfate C (GalNac6S-Glca), Degradation Product 2 [lysosome] + Proton [lysosome] + Sulfate [lysosome]. Beta-N-acetylhexosaminidase A, lysosomal, encoded by Hexa and Hexb.
- Chondroitin Sulfate C (GalNac6S-Glca), Free Chain [lysosome] + Water [lysosome] + 0.00373726 prot_A2A5J8 [cytoplasm] + 0.00697039 prot_O35657 [cytoplasm] + 0.0114302 prot_Q3TAW7 [cytoplasm] + 0.00901535 prot_Q571E4 [cytoplasm] => Chondroitin Sulfate C (GalNac6S-Glca), Degradation Product 1 [lysosome] + Proton [lysosome] + Sulfate [lysosome]. N-acetylgalactosamine-6-sulfatase, lysosomal, encoded by Ctsa and Glb1 and Galns and Neu1.
- Chondroitin Sulfate C (GalNac6S-Glca), Degradation Product 1 [lysosome] + Water [lysosome] + 6.32164 prot_Q3THQ0 [cytoplasm] => N-Acetyl-D-Galactosamine [lysosome] + Chondroitin Sulfate C (GalNac6S-Glca), Degradation Product 2 [lysosome]. Beta-N-acetylhexosaminidase, lysosomal, encoded by Hexa.
- Chondroitin Sulfate C (GalNac6S-Glca), Degradation Product 1 [lysosome] + Water [lysosome] + 6.32164 prot_Q3THQ0 [cytoplasm] + 6.38221 prot_Q3TXR9 [cytoplasm] => N-Acetyl-D-Galactosamine [lysosome] + Chondroitin Sulfate C (GalNac6S-Glca), Degradation Product 2 [lysosome]. Beta-N-acetylhexosaminidase, lysosomal, encoded by Hexa and Hexb.
- Chondroitin Sulfate E (GalNac4,6Dis-Glca), Degradation Product 4 [lysosome] + Water [lysosome] + 1.43144 prot_B2RWQ7 [cytoplasm] => Chondroitin Sulfate E (GalNac4,6Dis-Glca), Degradation Product 5 [lysosome] + Proton [lysosome] + Sulfate [lysosome]. N-acetylgalactosamine-4-sulfatase, lysosomal, encoded by Arsb.
- Chondroitin Sulfate E (GalNac4,6Dis-Glca), Free Chain [lysosome] + 3 Water [lysosome] + 6.32164 prot_Q3THQ0 [cytoplasm] + 6.38221 prot_Q3TXR9 [cytoplasm] => N-Acetyl-D-Galactosamine [lysosome] + Chondroitin Sulfate E (GalNac4,6Dis-Glca), Degradation Product 3 [lysosome] + 2 Proton [lysosome] + 2 Sulfate [lysosome]. Beta-N-acetylhexosaminidase A, lysosomal, encoded by Hexa and Hexb.
- Chondroitin Sulfate E (GalNac4,6Dis-Glca), Free Chain [lysosome] + Water [lysosome] + 1.43144 prot_B2RWQ7 [cytoplasm] => Chondroitin Sulfate E (GalNac4,6Dis-Glca), Degradation Product 1 [lysosome] + Proton [lysosome] + Sulfate [lysosome]. N-acetylgalactosamine-4-sulfatase, lysosomal, encoded by Arsb.
- Chondroitin Sulfate B / Dermatan Sulfate (Idoa2S-GalNac4S), Free Chain [lysosome] + 2 Water [lysosome] + 6.32164 prot_Q3THQ0 [cytoplasm] + 6.38221 prot_Q3TXR9 [cytoplasm] => N-Acetyl-D-Galactosamine [lysosome] + Chondroitin Sulfate B / Dermatan Sulfate (Idoa2S-GalNac4S), Degradation Product 2 [lysosome] + Proton [lysosome] + Sulfate [lysosome]. Beta-N-acetylhexosaminidase A, lysosomal, encoded by Hexa and Hexb.
- Chondroitin Sulfate B / Dermatan Sulfate (Idoa2S-GalNac4S), Free Chain [lysosome] + Water [lysosome] + 1.43144 prot_B2RWQ7 [cytoplasm] => Chondroitin Sulfate B / Dermatan Sulfate (Idoa2S-GalNac4S), Degradation Product 1 [lysosome] + Proton [lysosome] + Sulfate [lysosome]. N-acetylgalactosamine-4-sulfatase, lysosomal, encoded by Arsb.
- Chondroitin Sulfate B / Dermatan Sulfate (Idoa2S-GalNac4S), Degradation Product 1 [lysosome] + Water [lysosome] + 6.32164 prot_Q3THQ0 [cytoplasm] => N-Acetyl-D-Galactosamine [lysosome] + Chondroitin Sulfate B / Dermatan Sulfate (Idoa2S-GalNac4S), Degradation Product 2 [lysosome]. Beta-N-acetylhexosaminidase, lysosomal, encoded by Hexa.
- Chondroitin Sulfate B / Dermatan Sulfate (Idoa2S-GalNac4S), Degradation Product 1 [lysosome] + Water [lysosome] + 6.32164 prot_Q3THQ0 [cytoplasm] + 6.38221 prot_Q3TXR9 [cytoplasm] => N-Acetyl-D-Galactosamine [lysosome] + Chondroitin Sulfate B / Dermatan Sulfate (Idoa2S-GalNac4S), Degradation Product 2 [lysosome]. Beta-N-acetylhexosaminidase, lysosomal, encoded by Hexa and Hexb.
- Chondroitin Sulfate A (GalNac4S-Glca), Free Chain [lysosome] + Water [lysosome] + 1.43144 prot_B2RWQ7 [cytoplasm] => Chondroitin Sulfate A (GalNac4S-Glca), Degradation Product 1 [lysosome] + Proton [lysosome] + Sulfate [lysosome]. N-acetylgalactosamine-4-sulfatase, lysosomal, encoded by Arsb.
- Chondroitin Sulfate A (GalNac4S-Glca), Degradation Product 1 [lysosome] + Water [lysosome] + 6.32164 prot_Q3THQ0 [cytoplasm] + 6.38221 prot_Q3TXR9 [cytoplasm] => N-Acetyl-D-Galactosamine [lysosome] + Chondroitin Sulfate A (GalNac4S-Glca), Degradation Product 2 [lysosome]. Beta-N-acetylhexosaminidase, lysosomal, encoded by Hexa and Hexb.
- Chondroitin Sulfate A (GalNac4S-Glca), Degradation Product 1 [lysosome] + Water [lysosome] + 6.32164 prot_Q3THQ0 [cytoplasm] => N-Acetyl-D-Galactosamine [lysosome] + Chondroitin Sulfate A (GalNac4S-Glca), Degradation Product 2 [lysosome]. Beta-N-acetylhexosaminidase, lysosomal, encoded by Hexa.
- Chondroitin Sulfate A (GalNac4S-Glca), Degradation Product 1 [lysosome] + Water [lysosome] + 6.38221 prot_Q3TXR9 [cytoplasm] => N-Acetyl-D-Galactosamine [lysosome] + Chondroitin Sulfate A (GalNac4S-Glca), Degradation Product 2 [lysosome]. Beta-N-acetylhexosaminidase, lysosomal, encoded by Hexb.
- Chondroitin Sulfate A (GalNac4S-Glca), Degradation Product 4 [lysosome] + Water [lysosome] + 6.32164 prot_Q3THQ0 [cytoplasm] => N-Acetyl-D-Galactosamine [lysosome] + Chondroitin Sulfate A (GalNac4S-Glca), Degradation Product 5 [lysosome]. Beta-N-acetylhexosaminidase, lysosomal, encoded by Hexa.
- Chondroitin Sulfate A (GalNac4S-Glca), Degradation Product 4 [lysosome] + Water [lysosome] + 6.38221 prot_Q3TXR9 [cytoplasm] => N-Acetyl-D-Galactosamine [lysosome] + Chondroitin Sulfate A (GalNac4S-Glca), Degradation Product 5 [lysosome]. Beta-N-acetylhexosaminidase, lysosomal, encoded by Hexb.
- Chondroitin Sulfate B / Dermatan Sulfate (Idoa2S-GalNac4S) Proteoglycan [lysosome] + Water [lysosome] + 0.910841 prot_standard [cytoplasm] => Protein-Linked Serine Residue (Glycosaminoglycan Attachment Site) [lysosome] + Chondroitin Sulfate B / Dermatan Sulfate (Idoa2S-GalNac4S), Free Chain [lysosome]. Chondroitin sulfate B proteoglycan protease, lysosome (endosome), no gene assigned.
- Chondroitin Sulfate C (GalNac6S-Glca) Proteoglycan [lysosome] + Water [lysosome] + 0.910841 prot_standard [cytoplasm] => Protein-Linked Serine Residue (Glycosaminoglycan Attachment Site) [lysosome] + Chondroitin Sulfate C (GalNac6S-Glca), Free Chain [lysosome]. Chondroitin sulfate C proteoglycan protease, lysosome (endosome), no gene assigned.
- Chondroitin Sulfate D (GlcNac6S-Glca2S) Proteoglycan [lysosome] + Water [lysosome] + 0.910841 prot_standard [cytoplasm] => Protein-Linked Serine Residue (Glycosaminoglycan Attachment Site) [lysosome] + Chondroitin Sulfate D (GlcNac6S-Glca2S), Free Chain [lysosome]. Chondroitin sulfate D proteoglycan protease, lysosome (endosome), no gene assigned.
- Chondroitin Sulfate E (GalNac4,6Dis-Glca) Proteoglycan [lysosome] + Water [lysosome] + 0.910841 prot_standard [cytoplasm] => Protein-Linked Serine Residue (Glycosaminoglycan Attachment Site) [lysosome] + Chondroitin Sulfate E (GalNac4,6Dis-Glca), Free Chain [lysosome]. Chondroitin sulfate E proteoglycan protease, lysosome (endosome), no gene assigned.

Genes: Gusb, Idua, Hexa, Hexb, Ids, Arsb, Ctsa, Glb1, Galns, Neu1